Glyoxylate and dicarboxylate metabolism in Azospirillum brasilense
Subsystem of KBase model GCF_001315015.1, a genome-scale metabolic model of Azospirillum brasilense. It holds 16 reactions and 34 genes.
The model file names no subsystems; reactions are grouped by the subsystem or pathway that their identifiers have in BiGG, VMH, KEGG or MetaCyc, so a group may be only a fragment of its pathway.

- NAD + Glycerate ⇌ NADH + H+ + Tartronate semialdehyde in the cytosol. (R)-Glycerate:NAD+ oxidoreductase (EC 1.1.1.60), encoded by AMK58_RS02650 and AMK58_RS04015 and AMK58_RS28050 and AMK58_RS06970.
- Hydroxypyruvate ⇌ Tartronate semialdehyde in the cytosol. hydroxypyruvate aldose-ketose-isomerase (EC 5.3.1.22), encoded by AMK58_RS06975 and AMK58_RS24635.
- NADP + Glycerate ⇌ NADPH + H+ + Tartronate semialdehyde in the cytosol. (R)-Glycerate:NADP+ oxidoreductase (EC 1.1.1.60), encoded by AMK58_RS02650 and AMK58_RS04015 and AMK58_RS28050 and AMK58_RS06970.
- Isocitrate ⇌ Succinate + Glyoxalate in the cytosol. isocitrate glyoxylate-lyase (succinate-forming) (EC 4.1.3.1), encoded by AMK58_RS16745 and AMK58_RS13275.
- NADP + Glycolate ⇌ NADPH + Glyoxalate + H+ in the cytosol. Glycolate:NADP+ oxidoreductase (EC 1.1.1.26, 1.1.1.79), encoded by AMK58_RS00835.
- NAD + Glycolate ⇌ NADH + Glyoxalate + H+ in the cytosol. Glycolate:NAD+ oxidoreductase (EC 1.1.1.26, 1.1.1.29, 1.1.99.14), encoded by AMK58_RS00835.
- H2O + NAD + Glyoxalate ⇌ NADH + 2 H+ + Oxalate in the cytosol. aldehyde dehydrogenase (glyoxylate, NAD), encoded by AMK58_RS25225 and AMK58_RS23230 and AMK58_RS27160 and AMK58_RS03455 and AMK58_RS28060 and AMK58_RS25725.
- 2 Glyoxalate + H+ → CO2 + Tartronate semialdehyde in the cytosol. glyoxylate carboxy-lyase (dimerizing; tartronate-semialdehyde-forming) (EC 4.1.1.47), encoded by AMK58_RS06980.
- 4-Hydroxy-2-oxoglutarate ⇌ Pyruvate + Glyoxalate in the cytosol. 4-hydroxy-2-oxoglutarate glyoxylate-lyase (pyruvate-forming) (EC 4.1.3.16, 4.1.3.42), encoded by AMK58_RS26155.
- NADP + (R)-3-Hydroxybutanoyl-CoA ⇌ NADPH + H+ + Acetoacetyl-CoA in the cytosol. (R)-3-Hydroxybutanoyl-CoA:NADP+ oxidoreductase (EC 1.1.1.36), encoded by AMK58_RS24025 and AMK58_RS26800.
- 2 H2O2 → 2 H2O + O2 in the cytosol. hydrogen-peroxide:hydrogen-peroxide oxidoreductase (EC 1.11.1.21, 1.11.1.6), encoded by AMK58_RS27495 and AMK58_RS13180.
- H2O + 10-Formyltetrahydrofolate → Formate + H+ + Tetrahydrofolate in the cytosol. 10-Formyltetrahydrofolate amidohydrolase (EC 3.5.1.10), encoded by AMK58_RS18240.
- NAD + Formate → NADH + CO2 in the cytosol. Formate:NAD+ oxidoreductase (EC 1.17.1.9, 1.2.1.2), encoded by AMK58_RS21555 or AMK58_RS21565 or AMK58_RS21560 or (AMK58_RS08775 and AMK58_RS24155) or (AMK58_RS04300 and AMK58_RS17090 and AMK58_RS21570).
- H2O + 2-Phosphoglycolate → Phosphate + Glycolate in the cytosol. 2-Phosphoglycolate phosphohydrolase (EC 3.1.3.18), encoded by AMK58_RS08665 and AMK58_RS12290 and AMK58_RS23520.
- O2 + Glycolate → H2O2 + Glyoxalate in the cytosol. Glycolate:oxygen 2-oxidoreductase (EC 1.1.3.15), encoded by AMK58_RS04810.
- H2O + NAD + Glycolaldehyde → NADH + 2 H+ + Glycolate in the cytosol. glycolaldehyde:NAD+ oxidoreductase (EC 1.2.1.21), no gene assigned.